Phenylalanine, tyrosine and tryptophan biosynthesis in Streptococcus sp. 1643
Subsystem of 2576376.3 (emmamglass/PATHGENN), a genome-scale metabolic model of Streptococcus sp. 1643. It holds 19 reactions and 32 genes.
The model file names no subsystems; reactions are grouped by the subsystem or pathway that their identifiers have in BiGG, VMH, KEGG or MetaCyc, so a group may be only a fragment of its pathway.
The model names genes by KEGG entries, such as salu:DC74_6424. These are probably homologs, not this organism's own genes.

reaction | equation | compartment | EC | gene rule | PMID
L-Arogenate hydro-lyase (decarboxylating) | Pretyrosine + H+ -> L-Phenylalanine + H2O + CO2 | cytosol | 4.2.1.51, 4.2.1.91 | salu:DC74_6424 or fva:FV113G1_16900 or cace:CACET_c30780 or yro:CH64_3411 or ean:Eab7_1174 or vsa:VSAL_I1534 or dho:Dia5BBH33_14200 or rua:D1823_21630 or stv:V470_03450 | -
Dahpsyn-Rxn.N | D-Erythrose4-phosphate + H2O + Phosphoenolpyruvate -> DAHP + Phosphate | cytosol | 2.5.1.54, 4.1.2.15 | sor:SOR_0542 or sor:SOR_0541 | -
3-Dehydroquinate-Synthase-Rxn.D | DAHP -> 5-Dehydroquinate + Phosphate | cytosol | 4.2.3.4 | stv:V470_03420 | -
3-DEHYDROQUINATE-DEHYDRATASE-RXN | 5-Dehydroquinate <-> 3-Dehydroshikimate + H2O | cytosol | 4.2.1.10 | stv:V470_03410 | -
Shikimate 5-Dehydrogenase | NADP + Shikimate <-> NADPH + H+ + 3-Dehydroshikimate | cytosol | 1.1.1.25, 1.1.1.282 | stv:V470_03415 | -
L-arogenate:2-oxoglutarate aminotransferase | Oxaloacetate + Pretyrosine <-> L-Aspartate + Prephenate | cytosol | 2.6.1.57, 2.6.1.78 | mdv:C5Q96_00430 | -
Prephenate Dehydratase | Prephenate + H+ -> Phenylpyruvate + H2O + CO2 | cytosol | 4.2.1.51, 4.2.1.91 | salu:DC74_6424 or fva:FV113G1_16900 or cace:CACET_c30780 or yro:CH64_3411 or ean:Eab7_1174 or vsa:VSAL_I1534 or dho:Dia5BBH33_14200 or rua:D1823_21630 or stv:V470_03450 | -
Prephenate Dehydrogenase | NAD + Prephenate -> NADH + CO2 + p-hydroxyphenylpyruvate | cytosol | 1.3.1.12 | sor:SOR_0754 | -
ATP:shikimate 3-phosphotransferase | Shikimate + ATP <-> 3-phosphoshikimate + ADP + H+ | cytosol | 2.7.1.71 | sor:SOR_0757 | -
3-Phosphoshikimate 1-Carboxyvinyltransferase | Phosphoenolpyruvate + 3-phosphoshikimate -> Phosphate + 5-O--1-Carboxyvinyl-3-phosphoshikimate | cytosol | 2.5.1.19 | stv:V470_03440 | -
Chorismate Synthase | 5-O--1-Carboxyvinyl-3-phosphoshikimate -> Phosphate + Chorismate | cytosol | 4.2.3.5 | stv:V470_03425 | -
ANS | Chorismate + L-Glutamine -> Anthranilate + Pyruvate + L-Glutamate + H+ | cytosol | 4.1.3.27 | sor:SOR_0473 or sen:SACE_5354 or sor:SOR_0474 or bxe:Bxe_A0954 | -
ANPRT | Anthranilate + PRPP -> N-5-phosphoribosyl-anthranilate + PPi + H+ | cytosol | 2.4.2.18 | daa:AKL17_1428 or sor:SOR_0475 | -
Pra Isomerase | N-5-phosphoribosyl-anthranilate <-> 1-(2-carboxyphenylamino)-1-deoxyribulose 5-phosphate | cytosol | 5.3.1.24 | llj:LG36_0914 or snx:SPNOXC15960 | -
1-(2-Carboxyphenylamino)-1-deoxy-D-ribulose-5-phosphate | H+ + 1-(2-carboxyphenylamino)-1-deoxyribulose 5-phosphate -> H2O + CO2 + Indoleglycerol phosphate | cytosol | 4.1.1.48 | sgw:D7D53_06510 | -
(1S,2R)-1-C-(Indol-3-Yl)Glycerol 3-Phosphate D-Glyceraldehyde-3-Phosphate-Lyase | Indoleglycerol phosphate <-> Glyceraldehyde3-phosphate + indol | cytosol | 4.1.2.8, 4.2.1.20 | stv:V470_02090 or sjj:SPJ_1719 or stv:V470_02125 | -
L-Serine hydro-lyase (adding indoleglycerol-phosphate) | L-Serine + indol -> L-Tryptophan + H2O | cytosol | 4.2.1.122, 4.2.1.20 | stv:V470_02090 or sjj:SPJ_1719 or stv:V470_02125 | -
Chorismate Pyruvate-Lyase (Amino-Accepting; Anthranilate-Forming) | NH3 + Chorismate -> H2O + Pyruvate + H+ + Anthranilate | cytosol | 4.1.3.27 | sor:SOR_0473 or sen:SACE_5354 or sor:SOR_0474 or bxe:Bxe_A0954 | -
Chorismate Mutase | Chorismate -> Prephenate | cytosol | 5.4.99.5 | sor:SOR_1278 | -

Genes: salu:DC74_6424, fva:FV113G1_16900, cace:CACET_c30780, yro:CH64_3411, ean:Eab7_1174, vsa:VSAL_I1534, dho:Dia5BBH33_14200, rua:D1823_21630, stv:V470_03450, stv:V470_02090, sjj:SPJ_1719, stv:V470_02125, sor:SOR_0542, sor:SOR_0541, sor:SOR_0473, sen:SACE_5354, sor:SOR_0474, bxe:Bxe_A0954, sor:SOR_1278, stv:V470_03420, daa:AKL17_1428, sor:SOR_0475, mdv:C5Q96_00430, sor:SOR_0757, stv:V470_03410, stv:V470_03415, llj:LG36_0914, snx:SPNOXC15960, sgw:D7D53_06510, stv:V470_03425, sor:SOR_0754, stv:V470_03440